reduced_model_S10 (LewisLabUCSD/iCHO3K): N-GLYCAN METABOLISM
Organism: an organism or community that the file does not name
29 reactions and 29 genes.

- udpgalactose + d-galactosyl-n-acylsphingosine -> proton + udp c9h11n2o12p2 + digalactosylceramide in the Golgi apparatus. UDP-GlcNAc:betaGal beta-1,3-N-acetylglucosaminyltransferase 3, Golgi apparatus, encoded by A4galt.
- gdp-d-mannose + alpha-d-mannosyl-beta-d-mannosyl-diacylchitobiosyldiphosphodolichol -> proton + gdp c10h12n5o11p2 + (alpha-d-mannosyl)2-beta-d-mannosyl-diacetylchitobiosyldiphosphodolichol in the cytosol. Glycolipid 1,6-alpha-D-mannosyltransferase (CHO), no gene assigned.
- gdp-d-mannose + (alpha-d-mannosyl)2-beta-d-mannosyl-diacetylchitobiosyldiphosphodolichol -> proton + gdp c10h12n5o11p2 + (alpha-d-mannosyl)3-beta-d-mannosyl-diacetylchitodiphosphodolichol in the cytosol. Glycolipid 1,2-alpha-D-mannosyltransferase, encoded by Alg11 or LOC100765573.
- gdp-d-mannose + (alpha-d-mannosyl)3-beta-d-mannosyl-diacetylchitodiphosphodolichol -> proton + gdp c10h12n5o11p2 + (alpha-d-mannosyl)4-beta-d-mannosyl-diacetylchitobiosyldiphosphodolichol in the cytosol. Glycolipid 1,2-alpha-D-mannosyltransferase, encoded by Alg11 or LOC100765573.
- gdp-d-mannose + (glcnac)2 (man)4 (pp-dol)1 <-> gdp c10h12n5o11p2 + (alpha-d-mannosyl)4-beta-d-mannosyl-diacetylchitobiosyldiphosphodolichol in the cytosol. GAUGE-R06128, no gene assigned.
- h2o + n-acetyl-beta-d-glucosaminyl-1,2-alpha-d-mannosyl-1,3-(n-acetyl-beta-d-glucosaminyl-1,2-alpha-d-mannosyl-1,6)-(n-acetyl-beta-d-glucosaminyl-1,4)-beta-d-mannosyl-1,4-n-acetyl-beta-d-glucosaminyl-r -> n2m2nmasn (w/o peptide linkage) + protein-linked asparagine residue (n-glycosylation site) in the lysosome. glycosylasparaginase, lysosomal, encoded by Aga.
- h2o + n2m2nmasn (w/o peptide linkage) -> n-acetyl-d-glucosamine + reducing glcnac removed form of n2m2nmasn (w/o peptide) in the lysosome. endo-beta-N-acetylglucosaminidase, lysosomal, no gene assigned.
- 3 h2o + reducing glcnac removed form of n2m2nmasn (w/o peptide) -> 3 n-acetyl-d-glucosamine + (alpha-d-mannosyl)2-beta-d-mannosyl-n-acetylglucosamine in the lysosome. beta-N-acetylhexosaminidase, lysosomal, encoded by LOC100756663 or LOC100756951 or LOC100766960 or Hexa or Hexd.
- 2 h2o + (alpha-d-mannosyl)2-beta-d-mannosyl-n-acetylglucosamine -> 2 d-mannose + beta-1,4-mannose-n-acetylglucosamine in the lysosome. alpha-mannosidase, lysosomal, encoded by Man2b1 or Man2b2.
- h2o + beta-1,4-mannose-n-acetylglucosamine -> n-acetyl-d-glucosamine + d-mannose in the lysosome. beta-mannosidase, lysosomal, encoded by Manba or LOC103159932.
- h2o + de-fuc form of pa6 -> de-fuc form of pa6 (w/o peptide linkage) + protein-linked asparagine residue (n-glycosylation site) in the lysosome. glycosylasparaginase, lysosomal, encoded by Aga.
- h2o + de-fuc form of pa6 (w/o peptide linkage) -> n-acetyl-d-glucosamine + de-fuc, reducing glcnac removed form of pa6 (w/o peptide linkage) in the lysosome. endo-beta-N-acetylglucosaminidase, lysosomal, no gene assigned.
- 2 h2o + de-fuc, reducing glcnac removed form of pa6 (w/o peptide linkage) -> de-fuc, reducing glcnac removed, de-sia form of pa6 (w/o peptide linkage) + 2 n-acetylneuraminate in the lysosome. sialidase, lysosomal, encoded by Galns and Glb1 and Neu1 and Ctsa.
- 2 h2o + de-fuc, reducing glcnac removed, de-sia form of pa6 (w/o peptide linkage) -> de-fuc, reducing glcnac removed, de-sia, de-gal form of pa6 (w/o peptide linkage) + 2 d-galactose in the lysosome. beta-galactosidase, lysosomal, encoded by (Galns and Glb1 and Ctsa) or (Glb1 and Ctsa).
- 2 h2o + de-fuc, reducing glcnac removed, de-sia, de-gal form of pa6 (w/o peptide linkage) -> 2 n-acetyl-d-glucosamine + (alpha-d-mannosyl)2-beta-d-mannosyl-n-acetylglucosamine in the lysosome. beta-N-acetylhexosaminidase, lysosomal, encoded by LOC100756663 or LOC100756951 or LOC100766960 or Hexa or Hexd.
- gdp-d-mannose + alpha-d-mannosyl-beta-d-mannosyl-diacylchitobiosyldiphosphodolichol <-> gdp c10h12n5o11p2 + (glcnac)2 (man)3 (pp-dol)1 in the cytosol. GAUGE-R06238, encoded by Alg2.
- 2 gdp-d-mannose + (glcnac)2 (man)3 (pp-dol)1 <-> 2 proton + 2 gdp c10h12n5o11p2 + (glcnac)2 (man)4 (pp-dol)1 in the cytosol. GDP-Man:Man3GlcNAc2-PP-dolichol alpha-1,2-mannosyltransferase (EC 2.4.1.131), encoded by LOC100765573 or Alg11.
- udp-n-acetyl-d-glucosamine + nmser -> udp c9h11n2o12p2 + n2mser in the Golgi apparatus. Mannosyl (Alpha-1,6-)-Glycoprotein Beta-1,6-N-Acetyl-Glucosaminyltransferase, encoded by Mgat5b.
- cmp-n-acetylneuraminate + galactosyl, n-acetylglucosaminyl, fucosyl-polypeptide -> cmp c9h12n3o8p + n-acetylneuraminate, galactosyl, n-acetylglucosaminyl, fucosyl-polypeptide in the Golgi apparatus. CMP-N-acetylneuraminate:beta-D-galactosyl-(1->4)-N-acetyl-beta-D-glucosamine alpha-(2->6)-N-acetylneuraminyltransferase, encoded by St6gal1 or St6gal2.
- dolichyl beta-d-glucosyl phosphate [cytosol] -> dolichyl beta-d-glucosyl phosphate [endoplasmic reticulum]. Dolichyl beta-D-glucosyl phosphate flippase (CHO), no gene assigned.
- h2o + dolichyl beta-d-glucosyl phosphate -> proton + d-glucose + dolichyl phosphate(2-) in the endoplasmic reticulum. Dolichyl-beta-D-glucosyl-phosphate dolichylphosphohydrolase (CHO), no gene assigned.
- dolichyl phosphate(2-) [endoplasmic reticulum] -> dolichyl phosphate(2-) [cytosol]. dolichol phosphate flippase (CHO), no gene assigned.
- gdp-d-mannose + dolichyl phosphate(2-) -> gdp c10h12n5o11p2 + dolichyl phosphate d-mannose in the cytosol. Dolichyl-phosphate D-mannosyltransferase (CHO), encoded by Dpm3 and Dpm2 and Dpm1.
- dolichyl phosphate d-mannose [cytosol] -> dolichyl phosphate d-mannose [endoplasmic reticulum]. dolichol-phosphate mannose flippase (CHO), no gene assigned.
- dolichyl phosphate(2-) + udpglucose -> udp c9h11n2o12p2 + dolichyl beta-d-glucosyl phosphate in the cytosol. UDPglucose:dolichyl-phosphate beta-D-glucosyltransferase (CHO) (EC 2.4.1.117), encoded by Alg5.
- 7 isopentenyl diphosphate + farnesyl diphosphate -> 7 diphosphate + all trans decaprenyl diphosphate in the cytosol. decaprenyl-diphosphate synthase (EC 2.5.1.91), encoded by Pdss1 and Pdss2.
- isopentenyl diphosphate + farnesyl diphosphate -> diphosphate + trans,trans,cis-geranylgeranyl diphosphate in the cytosol. farnesyltranstransferase (trans,trans,cis-geranylgeranyl diphosphate-generating) (EC 2.5.1.-), encoded by Ggps1.
- diphosphate + trans,trans,cis-geranylgeranyl diphosphate <-> dimethylallyl diphosphate + farnesyl diphosphate in the cytosol. (2E, 6E)-Farnesyl Diphosphate Synthase, encoded by Ggps1 or Fdps.
- dimethylallyl diphosphate [cytosol] + isopentenyl diphosphate [cytosol] <-> diphosphate [mitochondrion] + geranyl diphosphate [cytosol]. GAUGE-R01658, encoded by Fdps or Ggps1.

Genes: Man2b1, Man2b2, LOC100756663, LOC100756951, LOC100766960, Hexa, Hexd, Manba, LOC103159932, A4galt, Dpm3, Dpm2, Dpm1, Pdss1, Pdss2, Ggps1, Alg11, LOC100765573, Galns, Glb1, Ctsa, Aga, Fdps, Alg2, Neu1, Alg5, Mgat5b, St6gal1, St6gal2